Genome-scale model of Yarrowia lipolytica W29 (yhong075-sketch/iyali26_gem): Arginine and proline metabolism
Organism: Yarrowia lipolytica
32 reactions and 36 genes.

1. amidase (R144), EC 3.5.1.4, 6.3.5.7
   H2O + 4-guanidinobutanamide → ammonium + 4-guanidinobutanoic acid  (cytoplasm)
   Genes: (COBRAProtein165 and YALI1_E41276g and YALI1_F21875g) or COBRAProtein168

2. Aminobutyraldehyde dehydrogenase (R146), EC 1.2.1.3, 1.2.1.-, 1.2.1.19
   H2O + NAD + 4-aminobutanal → NADH + gamma-aminobutyrate  (mitochondria)
   Genes: YALI1_C04093g or YALI1_D10197g or COBRAProtein147 or YALI1_F06858g

3. L-4-hydroxyglutamate semialdehyde dehydrogenase (R501), EC 1.5.1.12, 1.2.1.88
   H2O + NAD + L-4-hydroxyglutamic semialdehyde ⇌ NADH + erythro-4-hydroxy-L-glutamic acid  (mitochondria)
   Genes: YALI1_B12993g

4. L-erythro-4-hydroxyglutamate:2-oxoglutarate aminotransferase (R507), EC 2.6.1.23, 2.6.1.1
   2-oxoglutarate + erythro-4-hydroxy-L-glutamic acid → L-glutamate + 4-hydroxy-2-oxoglutarate + 2 H+_p+1  (mitochondria)
   Genes: YALI1_B03198g or YALI1_F36966g

5. acteylornithine transaminase (R96), EC 2.6.1.11
   L-glutamate + 2-acetamido-5-oxopentanoate + H+_p+1 → 2-oxoglutarate + N(2)-acetyl-L-ornithine  (mitochondria)
   Genes: COBRAProtein98

6. ornithine transacetylase (R609), EC 2.3.1.35, 2.3.1.1
   L-glutamate + N(2)-acetyl-L-ornithine → N-acetyl-L-glutamate + ornithine  (mitochondria)
   Genes: COBRAProtein499

7. acetylglutamate kinase (R93), EC 2.7.2.8
   ATP + N-acetyl-L-glutamate → ADP + N-acetyl-L-gamma-glutamyl phosphate  (mitochondria)
   Genes: YALI1_B22853g

8. N-acetyl-g-glutamyl-phosphate reductase (R560), EC 1.2.1.38
   H+_p+1 + NADPH + N-acetyl-L-gamma-glutamyl phosphate → phosphate + NADP(+)_C21H28N7O17P3 + 2-acetamido-5-oxopentanoate  (mitochondria)
   Genes: YALI1_B22853g

9. L-1-pyrroline-3-hydroxy-5-carboxylate dehydrogenase (R500), EC 1.2.1.88
   2 H2O + NAD + 1-pyrroline-3-hydroxy-5-carboxylic acid + H+_p+1 → NADH + erythro-4-hydroxy-L-glutamic acid  (mitochondria)
   Genes: YALI1_B12993g

10. N-acteylglutamate synthase (R562), EC 2.3.1.1, 2.3.1.35
   L-glutamate + acetyl-CoA → CoA + N-acetyl-L-glutamate  (mitochondria)
   Genes: COBRAProtein498 or COBRAProtein499

11. L-erythro-4-hydroxyglutamate:2-oxoglutarate aminotransferase (R506), EC 2.6.1.23, 2.6.1.1
   2-oxoglutarate + erythro-4-hydroxy-L-glutamic acid → L-glutamate + 4-hydroxy-2-oxoglutarate + 2 H+_p+1  (cytoplasm)
   Genes: YALI1_B03198g or YALI1_F36966g

12. allophanate hydrolase (R140), EC 3.5.1.54
   3 H+_p+1 + H2O + urea-1-carboxylic acid → 2 ammonium + 2 CO2  (cytoplasm)
   Genes: YALI1_B19217g or COBRAProtein153 or YALI1_E41754g

13. arginine-specific carbamoyl-phosphate synthase (glutamine-hydrolysing) (R190), EC 6.3.5.5, 3.5.1.2, 6.3.4.16
   H2O + L-glutamine + 2 ATP + bicarbonate + H+_p+1 → phosphate + L-glutamate + 2 ADP + carbamoyl phosphate  (cytoplasm)
   Genes: YALI1_C33005g and COBRAProtein182

14. ornithine carbamoyltransferase (R607), EC 2.1.3.3
   ornithine + carbamoyl phosphate → H+_p+1 + phosphate + L-citrulline  (cytoplasm)
   Genes: YALI1_D18130g

15. glutamate-5-semialdehyde dehydrogenase (R332), EC 1.2.1.41
   H+_p+1 + NADPH + L-gamma-glutamyl phosphate → phosphate + NADP(+)_C21H28N7O17P3 + L-glutamic 5-semialdehyde  (cytoplasm)
   Genes: COBRAProtein366

16. L-glutamate 5-semialdehyde dehydratase (R1210)
   L-glutamic 5-semialdehyde ⇌ H+_p+1 + H2O + 1-pyrroline-5-carboxylate  (cytoplasm)

17. L-hydroxyproline reductase (NADP) (R509), EC 1.5.1.2
   2 H+_p+1 + NADPH + 1-pyrroline-3-hydroxy-5-carboxylic acid → NADP(+)_C21H28N7O17P3 + L-proline  (cytoplasm)
   Genes: YALI1_B18955g

18. ornithine decarboxylase (R608), EC 4.1.1.17
   H+_p+1 + ornithine → CO2 + putrescine  (cytoplasm)
   Genes: YALI1_B15015g

19. pyrroline-5-carboxylate reductase (R689), EC 1.5.1.2
   2 H+_p+1 + NADPH + 1-pyrroline-5-carboxylate → NADP(+)_C21H28N7O17P3 + L-proline  (cytoplasm)
   Genes: YALI1_B18955g

20. L-Glutamate 5-semialdehyde:NAD+ oxidoreductase (R1931), EC 1.5.1.12, 1.2.1.88
   H2O + NAD + L-glutamic 5-semialdehyde ⇌ L-glutamate + NADH  (cytoplasm)
   Genes: YALI1_B12993g

21. glutamate 5-kinase (R327), EC 2.7.2.11
   L-glutamate + ATP → ADP + L-gamma-glutamyl phosphate + 2 H+_p+1  (cytoplasm)
   Genes: YALI1_A20176g

22. argininosuccinate synthase (R153), EC 6.3.4.5
   ATP + L-aspartate + L-citrulline ⇌ AMP + diphosphate + (N(omega)-L-arginino)succinic acid  (cytoplasm)
   Genes: COBRAProtein175

23. argininosuccinate lyase (R152), EC 4.3.2.1
   (N(omega)-L-arginino)succinic acid ⇌ fumarate + L-arginine  (cytoplasm)
   Genes: YALI1_D34865g

24. arginase (R151), EC 3.5.3.1
   H2O + L-arginine → urea + ornithine  (cytoplasm)
   Genes: COBRAProtein173

25. urea carboxylase (R784), EC 6.3.4.6
   ATP + bicarbonate + urea → phosphate + ADP + urea-1-carboxylic acid  (cytoplasm)
   Genes: YALI1_B19217g or COBRAProtein153 or YALI1_E41754g

26. ornithine transaminase (R610), EC 2.6.1.13
   2-oxoglutarate + ornithine → L-glutamate + L-glutamic 5-semialdehyde  (cytoplasm)
   Genes: YALI1_C05908g

27. L-Citrulline:L-aspartate ligase (AMP-forming) (R2176), EC 6.3.4.5
   ATP + L-aspartate + L-citrulline ⇌ AMP + diphosphate + (N(omega)-L-arginino)succinic acid  (cytoplasm)
   Genes: YALI1_D17462g

28. L-erythro-4-hydroxyglutamate:2-oxoglutarate aminotransferase (R508), EC 2.6.1.23, 2.6.1.1
   2-oxoglutarate + erythro-4-hydroxy-L-glutamic acid → L-glutamate + 4-hydroxy-2-oxoglutarate + 2 H+_p+1  (peroxisome)
   Genes: YALI1_B03198g or YALI1_F36966g

29. proline oxidase (NAD) (R672), EC 1.5.99.8, 1.5.5.2
   FAD + L-proline → 1-pyrroline-5-carboxylate + FADH2 + H+_p+1  (mitochondria)
   Genes: YALI1_B12966g

30. spermine synthase (R729), EC 2.5.1.16
   S-adenosylmethioninamine + spermidine → H+_p+1 + 5'-S-methyl-5'-thioadenosine + spermine  (cytoplasm)
   Genes: YALI1_E05701g or YALI1_E39295g

31. 4-aminobutanal:NAD+ 1-oxidoreductase; 4-aminobutyraldehyde:NAD+ oxidoreductase (R2064)
   H2O + NAD + 4-Aminobutyraldehyde → NADH + 4-Aminobutanoate  (cytoplasm)
   Genes: YALI1_B02194g or YALI1_C04093g or COBRAProtein147 or YALI1_F31215g

32. Agmatine amidinohydrolase (R2183), EC 3.5.3.1, 3.5.3.11
   H2O + Agmatine → urea + putrescine + 2 H+_p+1  (cytoplasm)
   Genes: YALI1_E05074g